813.94 (emmamglass/PATHGENN): Reactions with no subsystem
Organism: Chlamydia trachomatis
69 reactions and 35 genes.
The model names genes by KEGG entries, such as adg:Adeg_0477. These are probably homologs, not this organism's own genes.

- N-Acetylmuramoyl-Ala + H2O <-> N-Acetyl-D-muramoate + L-Alanine in the cytosol. N-Acetylmuramoyl-Ala amidohydrolase (EC 3.5.1.28), encoded by adg:Adeg_0477 or ctrd:SOTOND1_00278 or yrb:UGYR_11740 or tpz:Tph_c18470 or bal:BACI_c52250.
- 0.5 L-Threonine + 0.5 L-Alanine + 0.25 L-Arginine + 0.5 L-Asparagine + 0.5 L-Aspartate + 0.05 L-Cysteine + 0.25 L-Glutamine + 0.5 L-Glutamate + 0.5 Glycine + 0.05 L-Histidine + 0.5 L-Isoleucine + 0.5 L-Leucine + 0.5 L-Lysine + 0.25 L-Methionine + 0.5 L-Phenylalanine + 0.25 L-Proline + 0.5 L-Serine + 0.05 L-Tryptophan + 0.25 L-Tyrosine + 0.5 L-Valine + H2O + 20 ATP -> Protein biosynthesis + 20 ADP + 20 Phosphate in the cytosol. Protein biosynthesis, no gene assigned.
- 0.4 Protein biosynthesis + 0.15 RNA transcription + 0.05 DNA replication + 0.05 Lipid + 0.2 Cofactor Pool + 20 H2O + 20 ATP -> Biomass + 20 ADP + 20 Phosphate in the cytosol. Biomass Reaction, no gene assigned.
- Adenylylselenate + ATP <-> 3'-Phosphoadenylylselenate + ADP + H+ in the cytosol. ATP:adenylylsulfate 3'-phosphotransferase (EC 2.7.1.25), encoded by mes:Meso_0834 or ssam:E3D00_04020 or rpe:RPE_1761 or nmv:NITMOv2_0338.
- [Protein]-L-serine + UDP-N-acetylglucosamine <-> [Protein]-3-O-(N-acetyl-D-glucosaminyl)-L-serine + UDP in the cytosol. UDP-N-acetyl-D-glucosamine:protein-O-beta-N-acetyl-D-glucosaminyl transferase (EC 2.4.1.255), encoded by palc:A0T30_11260.
- 2 GTP <-> cdiGMP + 2 PPi + 2 H+ in the cytosol. Pled (EC 2.7.7.65), encoded by pcay:FRD00_14370.
- 2 S + Protein N6-(octanoyl)lysine + S-Adenosyl-L-methionine <-> Protein N6-(lipoyl)lysine + L-Methionine + H+ + 5'-Deoxyadenosine in the cytosol. Protein N6 Octanoyl Lysine Sulfur Sulfurtransferase, encoded by ctrd:SOTOND1_00593.
- Acyl-[acyl-carrier protein] + NADP <-> trans-2,3-Dehydroacyl-[acyl-carrier protein] + NADPH + H+ in the cytosol. 1.3.1.10-RXN (EC 1.3.1.104, 1.3.1.39), encoded by ctr:CT_104.
- Base Q + tRNA guanine <-> tRNA queuine + Guanine in the cytosol. tRNA-guanine:queuine tRNA-ribosyltransferase (EC 2.4.2.29), encoded by ctrd:SOTOND1_00199.
- Monocarboxylic acid amide + H2O <-> NH3 + Carboxylic acid in the cytosol. Monocarboxylic acid amide amidohydrolase (EC 3.5.1.4), encoded by lagg:B0E33_10030 or vei:Veis_0353.
- 4 Cytochrome c2+ + O2 + 4 H+ <-> 4 Cytochrome c3+ + 2 H2O in the cytosol. Cytochrome C Oxidase (EC 1.7.2.1, 1.9.3.1), encoded by hhy:Halhy_4875.
- 3 O2 + 12 H+ + 4 Cytochrome c2+ <-> 6 H2O + 4 Cytochrome c3+ in the cytosol. Ferrocytochrome C Oxygen Oxidoreductase, no gene assigned.
- 6-O-phosphonato-alpha-D-glucopyranose + NADP <-> NADPH + H+ + 6-phospho-D-glucono-1-5-lactone in the cytosol. Glucose 6-Phosphate Dehydrogenase (G6P-A) (EC 1.1.1.49), encoded by ctrd:SOTOND1_00191.
- tRNA uridine + C15812 + ATP <-> tRNA containing s2U + C15811 + PPi + AMP in the cytosol. [enzyme]-S-sulfanylcysteine:tRNA-uridine sulfurtransferase(ATP-hydrolysing) (EC 2.8.1.4), encoded by ctrd:SOTOND1_00297.
- tRNA with a 3' cytidine + CTP <-> tRNA with a 3' CC + PPi + H+ in the cytosol. CTP:tRNA cytidylyltransferase (EC 2.7.7.72), encoded by mkc:kam1_162 or xii:AMD24_00317.
- tRNA with a 3' CC + ATP <-> tRNA with a 3' CCA end + PPi + H+ in the cytosol. ATP:tRNA adenylyltransferase (EC 2.7.7.72), encoded by mkc:kam1_162 or xii:AMD24_00317.
- NAD + 4-(Phosphonooxy)-threonine -> NADH + CO2 + 3-Amino-2-oxopropyl phosphate in the cytosol. 4-(phosphonooxy)threonine:NAD oxidoreductase (EC 1.1.1.262), encoded by rhj:HZY79_12550.
- H2O + Adenosine 3-5-bisphosphate -> Phosphate + AMP in the cytosol. 3'(2'),5'-BISPHOSPHATE-NUCLEOTIDASE-RXN (EC 3.1.3.7), encoded by dal:Dalk_2742 or ctrd:SOTOND1_00829 or kst:KSMBR1_2007.
- ATP + N-Acetyl-beta-D-glucosamine <-> 2-acetamido-2-deoxy-1-O-phosphonato-alpha-D-glucopyranose + ADP + H+ in the cytosol. ATP:N-acetyl-D-glucosamine 1-phosphotransferase (EC 2.7.1.162), encoded by mros:EHO51_00445.
- H2S + 3 H2O + NADP <-> NADPH + 5 H+ + Sulfite in the cytosol. Hydrogen Sulfide Nadp Oxidoreductase, encoded by ctrd:SOTOND1_00461.
- NAD + Dihydrolipoamide <-> NADH + H+ + Lipoamide in the cytosol. Dihydrolipoamide Dehydrogenase (EC 1.8.1.4), encoded by ctrd:SOTOND1_00592.
- Lipoamide + Pyruvate + H+ -> CO2 + S-Acetyldihydrolipoamide in the cytosol. PYRUVATEDECARB-RXN (EC 1.2.4.1), encoded by ctrd:SOTOND1_00256 or ctrd:SOTOND1_00255.
- H+ + 3-Methyl-2-oxobutanoate + Lipoamide -> S-(2-Methylpropionyl)-dihydrolipoamide + CO2 in the cytosol. 3-Methyl-2-Oxobutanoate:Lipoamide Oxidoreductase(Decarboxylating And Acceptor-2-Methylpropanoylating) (EC 1.2.4.4), encoded by ctr:CT_340 or sta:STHERM_c19760.
- 2-Oxo-3-methylvalerate + H+ + Lipoamide <-> S-(2-Methylbutanoyl)-dihydrolipoamide + CO2 in the cytosol. 2-oxoisovalerate dehydrogenase, putative / 3-methyl-2-oxobutanoate dehydrogenase, putative / branched-chain alpha-keto acid dehydrogenase E1 alpha subunit, putative (EC 1.2.4.4), encoded by ctr:CT_340 or sta:STHERM_c19760.
- 1,2-Diacyl-sn-glycerol ditetradecanoyl + UDP-glucose <-> Monoglucosyl-1,2 dimyristoylglycerol + UDP in the cytosol. myristoyl-UDP-glucosyltransferase (monoglucosyl), no gene assigned.
- UDP-glucose + Monoglucosyl-1,2 dimyristoylglycerol <-> Diglucosyl-1,2 dimyristoylglycerol + UDP in the cytosol. myristoyl-UDP-glucosyltransferase (diglucosyl), no gene assigned.
- 0.005 Phosphatidylglycerophosphate dihexadecanoyl + 0.005 Phosphatidylglycerophosphate ditetradecanoyl + 0.005 Phosphatidylglycerol dioctadecanoyl + 0.005 Diglucosyl-1,2 dipalmitoylglycerol + 0.005 Diglucosyl-1,2 dimyristoylglycerol + 0.005 Monoglucosyl-1,2 dipalmitoylglycerol + 0.005 Monoglucosyl-1,2 dimyristoylglycerol -> Lipid in the cytosol. Lipid composition, no gene assigned.
- 10 H+ + 5 2-C-methyl-D-erythritol2-4-cyclodiphosphate + 2 Reducedferredoxin <-> 5 H2O + 5 1-Hydroxy-2-methyl-2-butenyl 4-diphosphate + 2 Oxidizedferredoxin in the cytosol. E 4 Hydroxy 3 Methylbut 2 En 1 Yl Diphosphate Oxidized Ferredoxin Oxidoreductase Hydrating, no gene assigned.
- 10 2-Oxoglutarate + 10 L-Glutamine + 20 H+ + 7 Reducedferredoxin <-> 20 L-Glutamate + 7 Oxidizedferredoxin in the cytosol. L Glutamate Ferredoxin Oxidoreductase Transaminating, no gene assigned.
- 2 H2O + 1-Pyrroline-5-carboxylate + NAD(P)+ <-> L-Glutamate + H+ + NADH-P-OR-NOP in the cytosol. Pyrroline-5-Carboxylic Acid Dehydrogenase (EC 1.5.1.12), no gene assigned.
- 2 NO + NADH-P-OR-NOP + 2 O2 <-> 2 Nitrate + NAD(P)+ + H+ in the cytosol. Nitric Oxide,Nad(P)H:Oxygen Oxidoreductase (EC 1.14.12.17), no gene assigned.
- 3 Nitrite <-> H2O + H+ + Nitrate + 2 NO in the cytosol. Nitrite:Nitrite Oxidoreductase (EC 1.7.6.1), no gene assigned.
- 3 Reduced-flavodoxins + 4 O2 + 2 L-Arginine + 4 H+ <-> 3 Oxidized-flavodoxins + 4 H2O + 2 Citrulline + 2 NO in the cytosol. rxn40643_c (EC 1.14.14.47), no gene assigned.
- ATP + 1,2-Diacyl-sn-glycerol ditetradecanoyl <-> 1,2-ditetradecanoyl-sn-glycerol 3-phosphate + ADP in the cytosol. diacylglycerol kinase (n-C14:0) (EC 2.7.1.107), no gene assigned.
- H2O + 1,2-ditetradecanoyl-sn-glycerol 3-phosphate <-> H+ + Myristic acid + 2-tetradecanoyl-sn-glycerol 3-phosphate in the cytosol. Phospholipase A1 (phosphatidate, n-C14:0) (periplasm) (EC 3.1.1.32), no gene assigned.
- 2-tetradecanoyl-sn-glycerol 3-phosphate + H2O <-> Myristic acid + 2 H+ + Glycerol-3-phosphate in the cytosol. Lysophospholipase L2 (2-acylglycerophosphotidate, n-C14:0) (EC 3.1.1.5), no gene assigned.
- 2-octadecanoyl-sn-glycerol 3-phosphate + H2O <-> ocdca + 2 H+ + Glycerol-3-phosphate in the cytosol. Lysophospholipase L2 (2-acylglycerophosphotidate, n-C18:0) (EC 3.1.1.5), no gene assigned.
- H2O + 2-hexadecanoyl-sn-glycerol 3-phosphate <-> 2 H+ + Glycerol-3-phosphate + Palmitate in the cytosol. Lysophospholipase L2 (2-acylglycerophosphotidate, n-C16:0) (EC 3.1.1.5), no gene assigned.
- CDP-1,2-ditetradecanoylglycerol + Glycerol-3-phosphate <-> Phosphatidylglycerophosphate ditetradecanoyl + CMP in the cytosol. Phosphatidylglycerol synthase (n-C14:0) (EC 2.7.8.5), no gene assigned.
- Glycerol-3-phosphate + CDP-1,2-dihexadecanoylglycerol <-> CMP + Phosphatidylglycerophosphate dihexadecanoyl in the cytosol. Phosphatidylglycerol synthase (n-C16:0) (EC 2.7.8.5), no gene assigned.
- 1,2-dihexadecanoyl-sn-glycerol 3-phosphate + H2O <-> Palmitate + 2-hexadecanoyl-sn-glycerol 3-phosphate + H+ in the cytosol. Phospholipase A1 (phosphatidate, n-C16:0) (periplasm) (EC 3.1.1.32), no gene assigned.
- H2O + 1,2-dioctadecanoyl-sn-glycerol 3-phosphate <-> H+ + ocdca + 2-octadecanoyl-sn-glycerol 3-phosphate in the cytosol. Phospholipase A1 (phosphatidate, n-C18:0) (periplasm) (EC 3.1.1.32), no gene assigned.
- 6 H2O + ATP + 6 NAD + 7 CoA + Myristic acid + 6 Ubiquinone-8 <-> 6 NADH + PPi + AMP + 7 Acetyl-CoA + 7 H+ + 6 Ubiquinol-8 in the cytosol. Fatty acid oxidation (tetradecanoate:ubiquinone), no gene assigned.
- Carboxybiotin-carboxyl-carrier protein + Acetyl-CoA <-> Malonyl-CoA + Holo-[carboxylase] in the cytosol. Acetyl-Coa Carboxylase (Biotin-Dependent) (EC 6.4.1.2), encoded by ctrd:SOTOND1_00304 or ctrd:SOTOND1_00275.
- ATP + H2CO3 + Holo-[carboxylase] <-> ADP + Phosphate + H+ + Carboxybiotin-carboxyl-carrier protein in the cytosol. biotin carboxylase (EC 6.3.4.14), encoded by ctrd:SOTOND1_00126.
- 0.005 PAN + 0.005 Nicotinamide + 0.005 Mn2+ + 0.005 Ca2+ + 0.005 BIOT + 0.005 Pyridoxol + 0.005 Folate + 0.005 ABEE + 0.005 Riboflavin + 0.005 Thiamin + 0.005 Co2+ + 0.005 Mg + 0.005 Na+ + 0.005 Fe2+ + 0.005 K+ + 0.005 Cl- + 0.005 Acetyl-CoA + 0.0005 CoA + 0.0005 FAD + 0.005 NAD + 0.005 NADH + 0.005 NADP + 0.005 NADPH + 0.005 ATP + 0.005 ADP + 0.5 Phosphate + 0.005 PPi + 0.005 GTP + 0.005 GDP -> Cofactor Pool in the cytosol. Cofactor Pool, no gene assigned.
- 8 NADH + PPi + AMP + 9 Acetyl-CoA + 9 H+ + 8 FADH2 -> 8 H2O + ATP + 8 NAD + 9 CoA + 8 FAD + ocdca in the cytosol. Fatty acid oxidation (octadecanoate), no gene assigned.
- 7 NADH + PPi + AMP + 8 Acetyl-CoA + 8 H+ + 7 FADH2 -> 7 H2O + ATP + 7 NAD + 8 CoA + 7 FAD + Palmitate in the cytosol. Fatty acid oxidation (n-C16:0), no gene assigned.
- CDP-1,2-ditetradecanoylglycerol + H2O <-> CMP + H+ + 1,2-ditetradecanoyl-sn-glycerol 3-phosphate in the cytosol. CDP-Diacylglycerol pyrophostatase (n-C14:0) (EC 3.6.1.26), no gene assigned.
- H2O [extracellular] + 2 K+ [extracellular] + 3 Na+ [extracellular] + ATP [cytosol] <-> 2 K+ [cytosol] + 3 Na+ [cytosol] + ADP [cytosol] + Phosphate [cytosol] + H+ [cytosol]. Sodium Pump (EC 3.6.3.9, 7.2.2.l), no gene assigned.
- 1,2-Diacyl-sn-glycerol dihexadecanoyl + UDP-glucose <-> Monoglucosyl-1,2 dipalmitoylglycerol + UDP in the cytosol. palmitoyl-UDP-glucosyltransferase (monoglucosyl), no gene assigned.
- UDP-glucose + Monoglucosyl-1,2 dipalmitoylglycerol <-> Diglucosyl-1,2 dipalmitoylglycerol + UDP in the cytosol. palmitoyl-UDP-glucosyltransferase (diglucosyl), no gene assigned.
- 12 Reduced-ferredoxins + 40 H2O + 40 ATP + N2 <-> 3 H2 + 12 Oxidized-ferredoxins + 40 ADP + 40 Phosphate + 2 NH3 + 26 H+ in the cytosol. rxn41598_c (EC 1.18.6.2), no gene assigned.
- Isobutyryl-CoA <-> Butyryl-CoA in the cytosol. 2-Methylpropanoyl-CoA CoA-carbonylmutase (EC 5.4.99.13), no gene assigned.
- L-Asparagine + Glyoxalate <-> Glycine + 2-Oxosuccinamate in the cytosol. ASPAROXO-RXN (EC 2.6.1.-), no gene assigned.
- ATP + 1,2-Diacyl-sn-glycerol dihexadecanoyl <-> ADP + 1,2-dihexadecanoyl-sn-glycerol 3-phosphate in the cytosol. diacylglycerol kinase (n-C16:0) (EC 2.7.1.107), no gene assigned.
- CDP-1,2-dihexadecanoylglycerol + H2O <-> CMP + H+ + 1,2-dihexadecanoyl-sn-glycerol 3-phosphate in the cytosol. CDP-Diacylglycerol pyrophostatase (n-C16:0) (EC 3.6.1.26), no gene assigned.
- Citrate <-> Acetate + Oxaloacetate in the cytosol. Citrate Oxaloacetate-Lyase (Forming Acetate From The Pro-S Carboxymethyl Group Of Citrate) (EC 4.1.3.6), no gene assigned.
- L-Glutamine + Chorismate -> Pyruvate + L-Glutamate + H+ + ABEE in the cytosol. para-aminobenzoate synthetase component II, no gene assigned.
- Ubiquinone-8 + L-Proline -> Ubiquinol-8 + H+ + 1-Pyrroline-5-carboxylate in the cytosol. proline oxidase (EC 1.5.1.2), no gene assigned.
- ATP + Deoxycytidine -> H+ + dCMP + dGDP in the cytosol. Deoxycytidine kinase (EC 2.7.1.74), no gene assigned.
- dGTP + Deoxycytidine <-> ADP + H+ + dCMP in the cytosol. Deoxycytidine kinase (EC 2.7.1.74), no gene assigned.
- NADPH + H+ + 2-Aceto-2-hydroxybutanoate <-> H2O + NADP + 3MOP in the cytosol. Lumped Isoleucine Synthesis (EC 1.1.1.86, 4.2.1.9), no gene assigned.
- dATP + 0.5 dCTP + TTP + 0.5 dGTP + 4 ATP + H2O -> DNA replication + 4 ADP + 4 Phosphate + PPi in the cytosol. DNA replication, no gene assigned.
- H2O + 5-Methyltetrahydrofolate -> 4 H+ + 10-Formyltetrahydrofolate in the cytosol. Methenyltetrahydrofolate cyclohydrolase (EC 3.5.4.9), no gene assigned.
- 3 H2O + 3 NADPH + Selenide <-> 3 NADP + 10 H+ + Selenite in the cytosol. Hydrogen selenide:NADP+ oxidoreductase (EC 1.8.1.2), no gene assigned.
- 0.5 CTP + 0.5 UTP + 2 ATP + 0.5 GTP + H2O -> RNA transcription + 2 ADP + 2 Phosphate + PPi in the cytosol. RNA transcription, no gene assigned.
- 2 Phosphatidylglycerol dioctadecanoyl <-> cardiolipin tetraoctadecanoyl + Glycerol in the cytosol. cardiolipin synthase (periplasmic, n-C18:0), no gene assigned.
- cardiolipin tetraoctadecanoyl + H2O <-> 1,2-dioctadecanoyl-sn-glycerol 3-phosphate + Phosphatidylglycerol dioctadecanoyl in the cytosol. cardiolipin hydrolase (periplasm, n-C18:0), no gene assigned.

Genes: adg:Adeg_0477, ctrd:SOTOND1_00278, yrb:UGYR_11740, tpz:Tph_c18470, bal:BACI_c52250, mes:Meso_0834, ssam:E3D00_04020, rpe:RPE_1761, nmv:NITMOv2_0338, palc:A0T30_11260, pcay:FRD00_14370, ctrd:SOTOND1_00593, ctr:CT_104, ctrd:SOTOND1_00199, lagg:B0E33_10030, vei:Veis_0353, hhy:Halhy_4875, ctrd:SOTOND1_00191, ctrd:SOTOND1_00297, ctrd:SOTOND1_00256, ctrd:SOTOND1_00255, ctrd:SOTOND1_00304, ctrd:SOTOND1_00275, mkc:kam1_162, xii:AMD24_00317, rhj:HZY79_12550, ctr:CT_340, sta:STHERM_c19760, dal:Dalk_2742, ctrd:SOTOND1_00829, kst:KSMBR1_2007, ctrd:SOTOND1_00126, mros:EHO51_00445, ctrd:SOTOND1_00461, ctrd:SOTOND1_00592